Pathway: Pentose and glucuronate interconversions - Mycobacterium avium subsp. paratuberculosis E93
KEGG pathway mavu00040
Organism: Mycobacterium avium subsp. paratuberculosis E93 (Prokaryotes > Bacteria > Actinomycetota > Mycobacterium)
The steps and any description are KEGG's general ones. This genome's genes are matched to them by orthology.
Class: Metabolism > Carbohydrate metabolism

## Reactions
  UDP-glucose <=> UDP-glucuronate. UDP-glucose + H2O + 2 NAD+ <=> UDP-glucuronate + 2 NADH + 2 H+ (R00286, EC 1.1.1.22). Catalysed by UDPglucose 6-dehydrogenase: RE97_19615, RE97_02575.
  Xylitol <=> D-Xylulose. Xylitol + NAD+ <=> D-Xylulose + NADH + H+ (R01896, EC 1.1.1.14). Catalysed by L-iditol 2-dehydrogenase: RE97_00860.
  D-Xylulose <=> D-Xylulose 5-phosphate. ATP + D-Xylulose <=> ADP + D-Xylulose 5-phosphate (R01639, EC 2.7.1.17). Catalysed by xylulokinase: RE97_21510.
  D-Glucose 1-phosphate => UDP-glucose. UTP + D-Glucose 1-phosphate <=> Diphosphate + UDP-glucose (R00289, EC 2.7.7.9). Catalysed by UTP--glucose-1-phosphate uridylyltransferase: RE97_14600.
  D-Ribulose 5-phosphate <=> D-Xylulose 5-phosphate (R01529, EC 5.1.3.1). Catalysed by ribulose-phosphate 3-epimerase: RE97_13505.
  D-Ribulose 1-phosphate <=> Glycerone phosphate + Glycolaldehyde (R12696, EC 4.1.2.17). Catalysed by L-fuculose-phosphate aldolase: RE97_13890, RE97_21500.
